EMBL GEMs Prevotella brevis ATCC 19188: Valine, leucine, and isoleucine metabolism
Organism: Prevotella brevis ATCC 19188
14 reactions and 10 genes.
The model file names no subsystems; reactions are grouped by the subsystem or pathway that their identifiers have in BiGG, VMH, KEGG or MetaCyc, so a group may be only a fragment of its pathway.

reaction | equation | compartment | EC | gene rule | PMID
2-aceto-2-hydroxybutanoate synthase | 2-Oxobutanoate + H+ + Pyruvate => (S)-2-Aceto-2-hydroxybutanoate + CO2 | cytosol | 2.2.1.6 | (WP_027450453.1 and WP_027455624.1) or (WP_027454580.1 and WP_027455624.1) | -
Ketol-acid reductoisomerase (2-Acetolactate) | (S)-2-Aceto-2-hydroxybutanoate + H+ + NADPH <=> (R)-2,3-Dihydroxy-3-methylpentanoate + NADP+ | cytosol | 1.1.1.86 | - | -
Dihydroxy-acid dehydratase (2,3-dihydroxy-3-methylpentanoate) | (R)-2,3-Dihydroxy-3-methylpentanoate => (S)-3-Methyl-2-oxopentanoate + H2O | cytosol | 4.2.1.9 | WP_027455623.1 | -
Isoleucine transaminase | 2-Oxoglutarate + L-Isoleucine <=> (S)-3-Methyl-2-oxopentanoate + L-Glutamate | cytosol | 2.6.1.42 | WP_027449201.1 | -
Leucine transaminase | 2-Oxoglutarate + L-Leucine <=> 4-Methyl-2-oxopentanoate + L-Glutamate | cytosol | 2.6.1.67 | WP_027449201.1 | -
Valine transaminase | 2-Oxoglutarate + L-Valine <=> 3-Methyl-2-oxobutanoate + L-Glutamate | cytosol | 2.6.1.6 | WP_027449201.1 | -
2-isopropylmalate synthase | 3-Methyl-2-oxobutanoate + Acetyl-CoA + H2O => 3-Carboxy-3-hydroxy-4-methylpentanoate + CoA + H+ | cytosol | 2.3.3.13 | WP_027449999.1 or WP_027455552.1 | -
2-isopropylmalate hydratase | 2-Isopropylmaleate + H2O <=> 3-Carboxy-3-hydroxy-4-methylpentanoate | cytosol | 4.2.1.33 | WP_027450001.1 or (WP_027450000.1 and WP_027450001.1) | -
Acetolactate synthase | H+ + 2 Pyruvate => (S)-2-Acetolactate + CO2 | cytosol | 2.2.1.6 | WP_027455624.1 or (WP_027450453.1 and WP_027455624.1) or (WP_027454580.1 and WP_027455624.1) | -
Ketol-acid reductoisomerase (2,3-dihydroxy-3-methylbutanoate) | (R)-2,3-Dihydroxy-3-methylbutanoate + NADP+ <=> (S)-2-Acetolactate + H+ + NADPH | cytosol | 1.1.1.86 | - | -
Dihydroxy-acid dehydratase (2,3-dihydroxy-3-methylbutanoate) | (R)-2,3-Dihydroxy-3-methylbutanoate => 3-Methyl-2-oxobutanoate + H2O | cytosol | 4.2.1.9 | WP_027455623.1 | -
3-isopropylmalate dehydrogenase | 3-Carboxy-2-hydroxy-4-methylpentanoate + NAD+ => 3-Carboxy-4-methyl-2-oxopentanoate + H+ + NADH | cytosol | 1.1.1.85 | WP_027455553.1 | -
2-Oxo-4-methyl-3-carboxypentanoate decarboxylation | 3-Carboxy-4-methyl-2-oxopentanoate + H+ => 4-Methyl-2-oxopentanoate + CO2 | cytosol | 1.1.1.85 | none (spontaneous) | -
3-isopropylmalate dehydratase | 3-Carboxy-2-hydroxy-4-methylpentanoate <=> 2-Isopropylmaleate + H2O | cytosol | 4.2.1.33 | WP_027450001.1 or (WP_027450000.1 and WP_027450001.1) | -